D-Alanine metabolism in Rhizobium loti (strain MAFF303099)
Subsystem of Path2Models BMID000000141609, a genome-scale metabolic model of Rhizobium loti (strain MAFF303099). It holds 3 reactions and 12 genes.
The model assigns no subsystems; reactions are grouped by the KEGG pathway of their KEGG reaction, so a group may be only a fragment of its pathway. Arrows are two-way because the pipeline did not curate directions.

1. D-alanine:D-alanine ligase (ADP-forming) (MNXR614_i), EC 6.3.2.4
   H(+) + D-alanyl-D-alanine + ADP + phosphate <-> 2 D-alanine zwitterion + ATP  (intracellular)
   Genes: mll1551 or mll1812 or MetaCyc_GJ9L_1432_MONOMER or MetaCyc_GJ9L_1232_MONOMER
   KEGG R01150

2. D-Alanine:2-oxoglutarate aminotransferase (MNXR629_i), EC 2.6.1.21
   pyruvate + D-glutamate <-> D-alanine zwitterion + 2-oxoglutarate  (intracellular)
   Genes: mlr0401 or MetaCyc_GJ9L_314_MONOMER
   KEGG R01148

3. alanine racemase (MNXR626_i), EC 5.1.1.1
   D-alanine zwitterion <-> L-alanine zwitterion  (intracellular)
   Genes: mll3997 or mll6211 or mlr9371 or MetaCyc_GJ9L_7104_MONOMER or MetaCyc_GJ9L_3118_MONOMER or MetaCyc_GJ9L_4901_MONOMER
   KEGG R00401

Genes: mll1551, mll1812, MetaCyc_GJ9L_1432_MONOMER, MetaCyc_GJ9L_1232_MONOMER, mlr0401, MetaCyc_GJ9L_314_MONOMER, mll3997, mll6211, mlr9371, MetaCyc_GJ9L_7104_MONOMER, MetaCyc_GJ9L_3118_MONOMER, MetaCyc_GJ9L_4901_MONOMER